# Phosphatidylcholine/Phosphatidylethanolamine Biosynthesis PC(i-17:0/18:2(9Z,12Z)) | PE(i-17:0/18:2(9Z,12Z)) (SMP0100188, PW101215)

Organism: Caenorhabditis elegans
Category: Metabolite Pathway / Metabolic

## Description
Phosphatidylcholines (PC) are a class of phospholipids that incorporate a phosphocholine headgroup into a diacylglycerol backbone. They are the most abundant phospholipid in eukaryotic cell membranes and has both structural and signalling roles. In eukaryotes, there exist two phosphatidylcholine biosynthesis pathways: the Kennedy pathway and the methylation pathway. The Kennedy pathway begins with the direct phosphorylation of free choline into phosphocholine followed by conversion into CDP-choline and subsequently phosphatidylcholine. It is the major synthesis route in animals. In the visualization, all enzymes that are dark green in colour are membrane-localized. The first reaction of the Kennedy pathway involves the cytosol-localized enzyme choline/ethanolamine kinase catalyzing the conversion of choline into phosphocholine. Second, choline-phosphate cytidylyltransferase, localized to the endoplasmic reticulum membrane, catalyzes the conversion of phosphocholine to CDP-choline. Last, choline/ethanolaminephosphotransferase catalyzes phosphatidylcholine biosynthesis from CDP-choline. It requires either magnesium or manganese ions as cofactors. A parallel Kennedy pathway forms phosphatidylethanolamine from ethanolamine. Phosphatidylethanolamines (PE) are a class of phospholipids that incorporate a phosphoric acid headgroup into a diacylglycerol backbone. They are the second most abundant phospholipid in eukaryotic cell membranes, and contrary to phosphatidylcholine, they are concentrated with phosphatidylserine in the cell membrane's inner leaflet. Phosphatidylethanolamine is also synthesized from phosphatidylserine at the mitochondrial inner membrane by phosphatidylserine decarboxylase. Phosphatidylserine, itself, is synthesized using a base-exchange reaction with phosphatidylcholine. This reaction is catalyzed by phosphatidylserine synthase which is located in the endoplasmic reticulum membrane.

## Reactions
1. Ethanolamine + Adenosine triphosphate => Adenosine diphosphate + Hydrogen Ion + O-Phosphoethanolamine; catalysed by Putative choline kinase B3 (ckb-3); EC 2.7.1.82
2. Cytidine triphosphate + O-Phosphoethanolamine => CDP-Ethanolamine + Pyrophosphate; catalysed by Phosphocholine CYtidylylTransferase (pcyt-2.1); EC 2.7.7.14
3. DG(i-17:0/18:2(9Z,12Z)/0:0) + CDP-Ethanolamine => Cytidine monophosphate + PE(i-17:0/18:2(9Z,12Z)); catalysed by Choline/EthanolaminePhosphoTransferase (cept-1)
4. Transport: PE(i-17:0/18:2(9Z,12Z)) [Endoplasmic Reticulum Membrane] => PE(i-17:0/18:2(9Z,12Z)) [Mitochondrial Inner Membrane]
5. Transport: PS(i-17:0/18:2(9Z,12Z)) [Endoplasmic Reticulum Membrane] => PS(i-17:0/18:2(9Z,12Z)) [Mitochondrial Inner Membrane]
6. PS(i-17:0/18:2(9Z,12Z)) => PE(i-17:0/18:2(9Z,12Z)) + Carbon dioxide; catalysed by Phosphatidylserine decarboxylase proenzyme, mitochondrial (psd-1)
7. Choline + Adenosine triphosphate => Adenosine diphosphate + Phosphorylcholine; catalysed by Putative choline kinase B3 (ckb-3)
8. Cytidine triphosphate + Phosphorylcholine => CDP-Choline + Pyrophosphate; catalysed by Putative choline-phosphate cytidylyltransferase (pcyt-1); EC 2.7.7.15
9. DG(i-17:0/18:2(9Z,12Z)/0:0) + CDP-Choline => Cytidine monophosphate + PC(i-17:0/18:2(9Z,12Z)) + Hydrogen Ion; catalysed by Choline/EthanolaminePhosphoTransferase (cept-1)
10. PC(i-17:0/18:2(9Z,12Z)) + L-Serine => PS(i-17:0/18:2(9Z,12Z)) + Choline; catalysed by PhosphatidylSerine SYnthase (pssy-1); EC 2.7.8.-

## Proteins
PhosphatidylSerine SYnthase (pssy-1, Q09643); Phosphocholine CYtidylylTransferase (pcyt-2.1, X5LPX5); Putative choline-phosphate cytidylyltransferase (pcyt-1, P49583); Phosphatidylserine decarboxylase proenzyme, mitochondrial (psd-1, Q10949); Choline/EthanolaminePhosphoTransferase (cept-1, G5EC09); Putative choline kinase B3 (ckb-3, P46560)

## Metabolites
Adenosine diphosphate; Adenosine triphosphate; CDP-Choline; CDP-Ethanolamine; Carbon dioxide; Choline; Cytidine monophosphate; Cytidine triphosphate; DG(i-17:0/18:2(9Z,12Z)/0:0); Ethanolamine; Hydrogen Ion; L-Serine; O-Phosphoethanolamine; PC(i-17:0/18:2(9Z,12Z)); PE(i-17:0/18:2(9Z,12Z)); PS(i-17:0/18:2(9Z,12Z)); Phosphorylcholine; Pyrophosphate

## References
PMID 28978773, PMID 26121959, PMID 9851916, PMID 12758145